AGORA2 Acinetobacter calcoaceticus TG19588: Exchange/demand reaction
Organism: Acinetobacter calcoaceticus TG19588
158 reactions and 112 genes.

- ATP + Water → ADP + proton + hydrogenphosphate in the cytosol. Demand for ATP, Cytosolic, no gene assigned.
- → DNA replication in the cytosol. DNA replication, encoded by B790_RS0113470 and B790_RS0107295 and (B790_RS0118620 or gyrB [WP_003656037.1]) and unknown genes and B790_RS0118635 and B790_RS0107300 and (B790_RS0100935 or B790_RS0102965) and B790_RS0107355 and unknown gene and B790_RS0115325 and (DY143_RS02265 [WP_003653321.1] or B790_RS0107165) and B790_RS0112970 and B790_RS0108075 and B790_RS0107365 and B790_RS0118630 and (B790_RS0116070 or B790_RS0109040) and B790_RS0115710 and B790_RS0112605 and B790_RS0102450 and unknown genes and (B790_RS0111725 or gyrA [WP_003650180.1]).
- → Protein biosynthesis in the cytosol. Protein biosynthesis, encoded by B790_RS0107275 and B790_RS0114135 and B790_RS0109695 and B790_RS0113020 and B790_RS0118530 and B790_RS0114150 and B790_RS0118570 and B790_RS0113755 and B790_RS0114185 and B790_RS0117525 and B790_RS0114190 and B790_RS0114070 and B790_RS0113480 and B790_RS0114175 and B790_RS0109685 and B790_RS0114160 and B790_RS0116385 and B790_RS0112180 and B790_RS0114165 and B790_RS0112185 and B790_RS0114395 and B790_RS0113705 and B790_RS0104890 and B790_RS0107070 and B790_RS0113760 and B790_RS0114855 and B790_RS0107465 and B790_RS0114615 and B790_RS0114200 and B790_RS0114095 and B790_RS0117460 and B790_RS0114125 and (B790_RS0110925 or B790_RS0112710) and B790_RS0114205 and B790_RS0114090 and B790_RS0117245 and B790_RS0105645 and B790_RS0110180 and B790_RS0116670 and B790_RS0114110 and B790_RS0114085 and B790_RS0114180 and B790_RS0114400 and B790_RS0112565 and B790_RS0117255 and B790_RS0117890 and B790_RS0113735 and B790_RS0116380 and B790_RS0102255 and (B790_RS0116220 or fmt [WP_005044459.1]) and B790_RS0114080 and B790_RS0117540 and B790_RS0117695 and B790_RS0113015 and B790_RS0114130 and B790_RS0104440 and B790_RS0118640 and B790_RS0114120 and B790_RS0114105 and B790_RS0117250 and B790_RS0114145 and B790_RS0113730 and B790_RS0114155 and unknown gene and B790_RS0114630 and B790_RS0109690 and B790_RS0114115 and B790_RS0117520 and B790_RS0114195 and B790_RS0112175 and B790_RS0110610 and B790_RS0114140 and B790_RS0114170 and B790_RS0107075 and B790_RS0113795 and B790_RS0113300 and unknown gene.
- → RNA transcription in the cytosol. RNA transcription, encoded by B790_RS0114075 and (B790_RS0118645 or rnpA [WP_004640245.1]) and unknown gene and (B790_RS0111390 or rnc [WP_004643662.1]) and B790_RS0112445 and unknown genes and B790_RS0112190 and B790_RS0112195 and B790_RS0110690 and (B790_RS0117610 or rpoD [WP_003655440.1]) and B790_RS0114620.
Boundary reactions, cytosol, leaves the system: 4-Hydroxy-benzyl alcohol; 5-deoxyribose; 5-Methylthio-D-ribose; S-Adenosyl-4-methylthio-2-oxobutanoate; Sodium; Biotin; 5-Deoxyadenosine; KDO(2)-lipid IV(A) with laurate; [ThiS protein].
Boundary reactions, extracellular space, both ways: 2-Hydroxyphenylacetate; 4-Aminobutanoate; (4-hydroxyphenyl)acetaldehyde; 4-hydroxyphenylacetate; 7-Aminoclonazepam; Malonate; L-cysteate(1-); Acetate; Acetoacetate; Acetaldehyde; N-acetyl-D-glucosamine; Adenine; Adenosylcobalamin; 2-Oxoglutarate; D-alanine; L-alanine; L-alanyl-L-aspartate; L-alanyl-L-glutamine; L-alanyl-L-glutamate; L-alanylglycine; L-alanyl-L-histidine; L-alanyl-L-leucine; L-alanyl-L-threonine; Allantoin; 7-Amino Nitrozepam; Arbutin; L-arginine; L-aspartate; (R)-3-hydroxybutyrate; Butyrate; butanesulfonate; calcium(2+); Cob(I)alamin; Cob(II)alamin; Cadmium; L-cysteinylglycine; Chloramphenicol; Choline; Citrate; Chloride; Carbon dioxide; Co2+; cytosine; Cu2+; Clonazepam; 2,3-dihydroxicinnamic acid; 3-(2,3-Dihydroxyphenyl)propanoate; Ethanolamine; ethanesulfonate; Ethanol; Fe2+; Fe3+; D-Fructose; Fumarate; D-Galactonate; galactitol; D-Glucosamine; D-glucose; L-glutamate; Glycine; Glycyl-L-asparagine; Glycyl-L-aspartate; glycine betaine; Gly-Cys; Glycyl-L-glutamine; Glycyl-L-glutamate; Glycylleucine; Glycyl-L-methionine; Glycylphenylalanine; Glycylproline; Glycyl-L-tyrosine; proton; Water; Hexadecanoate (n-C16:0); hexanesulfonate; Hg2+; L-histidine; L-isoleucine; Isethionic acid; potassium; D-lactate; L-lactate; L-leucine; L-lysine; L-malate; Maltose; D-Mannose; methanol; D-Methionine; L-methionine; L-methionyl-L-alanine; L-methionine-R-sulfoxide; L-Methionine Sulfoxide; magnesium; Mn2+; D-Mannitol; 3-(n-Morpholino)Propanesulfonic Acid; Menaquinone 8; methanesulfonate; Sodium; Nicotinate; Nitrosochloramphenicol; Ammonium; NMN; Nitrite; Nitrate; Nitrazepam, Benzalin, Neozepam; O2; octadecanoate (n-C18:0); Ornithine; oxalate(2-); phenylacetate; Lead; L-phenylalanine; Protoheme; keto-phenylpyruvate; hydrogenphosphate; Pimelate; (R)-Pantothenate; Diphosphate; L-proline; Putrescine; Salicin; D-glucitol; D-serine; L-serine; sulfate; Spermidine; Succinate; Sucrose; sulfoacetate; Taurine; Thiamin; Trehalose; L-tryptophan; thiosulfate(2-); tetradecanoate (n-C14:0); L-tyrosine; uracil; L-valine; Xanthine; Zinc.
Boundary reactions, cytosol, both ways: Produced biomass; Sulfur; Thiocarboxy-[ThiS protein].

Genes: B790_RS0113470, B790_RS0107295, B790_RS0118620, gyrB, B790_RS0118635, B790_RS0107300, B790_RS0100935, B790_RS0102965, B790_RS0107355, B790_RS0115325, DY143_RS02265, B790_RS0107165, B790_RS0112970, B790_RS0108075, B790_RS0107365, B790_RS0118630, B790_RS0116070, B790_RS0109040, B790_RS0115710, B790_RS0112605, B790_RS0102450, B790_RS0111725, gyrA, B790_RS0107275, B790_RS0114135, B790_RS0109695, B790_RS0113020, B790_RS0118530, B790_RS0114150, B790_RS0118570, B790_RS0113755, B790_RS0114185, B790_RS0117525, B790_RS0114190, B790_RS0114070, B790_RS0113480, B790_RS0114175, B790_RS0109685, B790_RS0114160, B790_RS0116385, B790_RS0112180, B790_RS0114165, B790_RS0112185, B790_RS0114395, B790_RS0113705, B790_RS0104890, B790_RS0107070, B790_RS0113760, B790_RS0114855, B790_RS0107465, B790_RS0114615, B790_RS0114200, B790_RS0114095, B790_RS0117460, B790_RS0114125, B790_RS0110925, B790_RS0112710, B790_RS0114205, B790_RS0114090, B790_RS0117245, B790_RS0105645, B790_RS0110180, B790_RS0116670, B790_RS0114110, B790_RS0114085, B790_RS0114180, B790_RS0114400, B790_RS0112565, B790_RS0117255, B790_RS0117890, B790_RS0113735, B790_RS0116380, B790_RS0102255, B790_RS0116220, fmt, B790_RS0114080, B790_RS0117540, B790_RS0117695, B790_RS0113015, B790_RS0114130, B790_RS0104440, B790_RS0118640, B790_RS0114120, B790_RS0114105, B790_RS0117250, B790_RS0114145, B790_RS0113730, B790_RS0114155, B790_RS0114630, B790_RS0109690, B790_RS0114115, B790_RS0117520, B790_RS0114195, B790_RS0112175, B790_RS0110610, B790_RS0114140, B790_RS0114170, B790_RS0107075, B790_RS0113795, B790_RS0113300, B790_RS0114075, B790_RS0118645, rnpA, B790_RS0111390, rnc, B790_RS0112445, B790_RS0112190, B790_RS0112195, B790_RS0110690, B790_RS0117610, rpoD, B790_RS0114620